Cardiolipin Biosynthesis CL(10:0/13:0/17:0/17:0) (SMP0177063)

Organism: Homo sapiens
Category: Metabolite Pathway / Metabolic

Description:
Cardiolipin (CL) is an important component of the inner mitochondrial membrane where it constitutes about 20% of the total lipid composition. It is essential for the optimal function of numerous enzymes that are involved in mitochondrial energy metabolism (Wikipedia). Cardiolipin biosynthesis occurs mainly in the mitochondria, but there also exists an alternative synthesis route for CDP-diacylglycerol that takes place in the endoplasmic reticulum. This second route may supplement this pathway. All membrane-localized enzymes are coloured dark green in the image. First, dihydroxyacetone phosphate (or glycerone phosphate) from glycolysis is used by the cytosolic enzyme glycerol-3-phosphate dehydrogenase [NAD(+)] to synthesize sn-glycerol 3-phosphate. Second, the mitochondrial outer membrane enzyme glycerol-3-phosphate acyltransferase esterifies an acyl-group to the sn-1 position of sn-glycerol 3-phosphate to form 1-acyl-sn-glycerol 3-phosphate (lysophosphatidic acid or LPA). Third, the enzyme 1-acyl-sn-glycerol-3-phosphate acyltransferase converts LPA into phosphatidic acid (PA or 1,2-diacyl-sn-glycerol 3-phosphate) by esterifying an acyl-group to the sn-2 position of the glycerol backbone. PA is then transferred to the inner mitochondrial membrane to continue cardiolipin synthesis. Fourth, magnesium-dependent phosphatidate cytidylyltransferase catalyzes the conversion of PA into CDP-diacylglycerol. Fifth, CDP-diacylglycerol--glycerol-3-phosphate 3-phosphatidyltransferase synthesizes phosphatidylglycerophosphate (PGP). Sixth, phosphatidylglycerophosphatase and protein-tyrosine phosphatase dephosphorylates PGP to form phosphatidylglycerol (PG). Last, cardiolipin synthase catalyzes the synthesis of cardiolipin by transferring a phosphatidyl group from a second CDP-diacylglycerol to PG. It requires a divalent metal cation cofactor.

References:
PMID 16678169, PMID 21173190, PMID 22409430, PMID 16460752, PMID 24549054, PMID 7772607, PMID 14702039, PMID 17974005